Steroid hormone biosynthesis in Bacteroides fragilis CL03T12C07
Subsystem of 997879.7 (emmamglass/PATHGENN), a genome-scale metabolic model of Bacteroides fragilis CL03T12C07. It holds 3 reactions and 3 genes.
The model file names no subsystems; reactions are grouped by the subsystem or pathway that their identifiers have in BiGG, VMH, KEGG or MetaCyc, so a group may be only a fragment of its pathway.
Identifiers like phl:KKY_3091 are KEGG genes, often of other species, which seem to stand in for this genome's matching genes.

reaction | equation | compartment | EC | gene rule | PMID
Estrone 3-sulfate sulfohydrolase | Estrone 3-sulfate + H2O -> Estrone + Sulfate + H+ | cytosol | 3.1.6.1, 3.1.6.2 | phl:KKY_3091 or bfr:BF0070 | -
5alpha-pregnane-3,20-dione:NADP+ 5-oxidoreductase | 5alpha-Pregnane-3,20-dione + NADP <-> Progesterone + NADPH + H+ | cytosol | 1.3.1.22, 1.3.1.30 | bfg:BF638R_3566 | -
5alpha-Dihydrodeoxycorticosterone:NADP+ 5-oxidoreductase | DOC + NADPH + H+ <-> Allopregnane-21-ol-3,20-dione + NADP | cytosol | 1.3.1.30 | bfg:BF638R_3566 | -

Genes: phl:KKY_3091, bfr:BF0070, bfg:BF638R_3566